One subsystem of P1_G5 (Mvgnu/glyclact), a genome-scale metabolic model of an organism or community that the file does not name: 28 reactions and 30 genes.
The model file names no subsystems; reactions are grouped by the subsystem or pathway that their identifiers have in BiGG, VMH, KEGG or MetaCyc, so a group may be only a fragment of its pathway.

reaction | equation | compartment | EC | gene rule | PMID
Adenylosuccinate synthase | L-Aspartate + GTP + IMP → N6-(1,2-Dicarboxyethyl)-AMP + GDP + 2 H+ + Phosphate | cytosol | 6.3.4.4 | IMGEGHBA_04127 | -
Adenylsuccinate lyase | N6-(1,2-Dicarboxyethyl)-AMP ⇌ AMP + Fumarate | cytosol | 4.3.2.2 | IMGEGHBA_00735 | -
Adenylosuccinate lyase | (S)-2-[5-Amino-1-(5-phospho-D-ribosyl)imidazole-4-carboxamido]succinate ⇌ 5-Amino-1-(5-Phospho-D-ribosyl)imidazole-4-carboxamide + Fumarate | cytosol | 4.3.2.2 | IMGEGHBA_00735 | -
Phosphoribosylaminoimidazolecarboxamide formyltransferase | 10-Formyltetrahydrofolate + 5-Amino-1-(5-Phospho-D-ribosyl)imidazole-4-carboxamide ⇌ 5-Formamido-1-(5-phospho-D-ribosyl)imidazole-4-carboxamide + 5,6,7,8-Tetrahydrofolate | cytosol | 2.1.2.3 | IMGEGHBA_03997 | -
IMP cyclohydrolase | H2O + IMP ⇌ 5-Formamido-1-(5-phospho-D-ribosyl)imidazole-4-carboxamide | cytosol | 2.1.2.3, 3.5.4.10 | IMGEGHBA_03997 | -
Phosphoribosylglycinamide formyltransferase | 10-Formyltetrahydrofolate + N1-(5-Phospho-D-ribosyl)glycinamide ⇌ N2-Formyl-N1-(5-phospho-D-ribosyl)glycinamide + H+ + 5,6,7,8-Tetrahydrofolate | cytosol | 2.1.2.2 | IMGEGHBA_00880 or IMGEGHBA_00881 | -
Phosphoribosylformylglycinamidine synthase | ATP + N2-Formyl-N1-(5-phospho-D-ribosyl)glycinamide + L-Glutamine + H2O → ADP + 2-(Formamido)-N1-(5-phospho-D-ribosyl)acetamidine + L-Glutamate + 2 H+ + Phosphate | cytosol | 6.3.5.3 | IMGEGHBA_00410 or (IMGEGHBA_00741 and IMGEGHBA_00742 and IMGEGHBA_00747) | -
Phosphoribosylaminoimidazole synthase | ATP + 2-(Formamido)-N1-(5-phospho-D-ribosyl)acetamidine → ADP + 5-amino-1-(5-phospho-D-ribosyl)imidazole + H+ + Phosphate | cytosol | 6.3.3.1 | IMGEGHBA_00880 | -
Phosphoribosylaminoimidazole carboxylase | 5-amino-1-(5-phospho-D-ribosyl)imidazole + ATP + Bicarbonate → 5-phosphoribosyl-5-carboxyaminoimidazole + ADP + H+ + Phosphate | cytosol | 6.3.4.18 | - | -
Phosphoribosylaminoimidazole carboxylase (mutase rxn) | 5-amino-1-(5-phospho-D-ribosyl)imidazole-4-carboxylate ⇌ 5-phosphoribosyl-5-carboxyaminoimidazole | cytosol | 5.4.99.18 | IMGEGHBA_04065 | -
Fumarate dependent DHORD | (S)-Dihydroorotate + Fumarate → Orotate + Succinate | cytosol | 1.3.98.1 | IMGEGHBA_01789 | -
Orotate phosphoribosyltransferase | Orotidine 5'-phosphate + Diphosphate ⇌ Orotate + 5-Phospho-alpha-D-ribose 1-diphosphate | cytosol | 2.4.2.10 | IMGEGHBA_00934 | -
Glutamine phosphoribosyldiphosphate amidotransferase | L-Glutamine + H2O + 5-Phospho-alpha-D-ribose 1-diphosphate → L-Glutamate + Diphosphate + 5-Phospho-beta-D-ribosylamine | cytosol | 2.4.2.14 | IMGEGHBA_01103 or IMGEGHBA_01170 | -
Phosphoribosylglycinamide synthase | ATP + Glycine + 5-Phospho-beta-D-ribosylamine ⇌ ADP + N1-(5-Phospho-D-ribosyl)glycinamide + H+ + Phosphate | cytosol | 6.3.4.13 | IMGEGHBA_00880 or IMGEGHBA_01136 | -
Aminoimidazole riboside kinase | Aminoimidazole-riboside + ATP → ADP + 5-amino-1-(5-phospho-D-ribosyl)imidazole + 3 H+ | cytosol | - | IMGEGHBA_02116 | -
Aspartate carbamoyltransferase | L-Aspartate + Carbamoyl phosphate → N-Carbamoyl-L-aspartate + H+ + Phosphate | cytosol | 2.1.3.2 | IMGEGHBA_02570 | -
Dihydroorotase | (S)-Dihydroorotate + H2O ⇌ N-Carbamoyl-L-aspartate + H+ | cytosol | 3.5.2.3 | IMGEGHBA_00920 or IMGEGHBA_02569 | -
CTP synthase (glutamine) | ATP + L-Glutamine + H2O + UTP → ADP + CTP + L-Glutamate + 2 H+ + Phosphate | cytosol | 6.3.4.2 | IMGEGHBA_00468 | -
Dihydoorotic acid dehydrogenase (quinone8) | (S)-Dihydroorotate + Ubiquinone-8 → Orotate + Ubiquinol-8 | cytosol | - | IMGEGHBA_01789 | -
Dihydroorotic acid (menaquinone-8) | (S)-Dihydroorotate + Menaquinone 8 → Menaquinol 8 + Orotate | cytosol | - | IMGEGHBA_01789 | -
Dihydoorotic acid dehydrogenase  irreversible | (S)-Dihydroorotate + O2 → Hydrogen peroxide + Orotate | cytosol | 1.3.99.11 | IMGEGHBA_00484 | -
IMP dehydrogenase | H2O + IMP + NAD+ → H+ + NADH + Xanthosine 5'-phosphate | cytosol | 1.1.1.205 | IMGEGHBA_03917 | -
GMP synthase | ATP + Ammonium + Xanthosine 5'-phosphate → AMP + GMP + 2 H+ + Diphosphate | cytosol | 6.3.5.2 | IMGEGHBA_00410 or IMGEGHBA_03923 | -
Guanylate kinase  GMPdATP | DATP + GMP ⇌ DADP + GDP | cytosol | 2.7.4.8 | IMGEGHBA_01086 | -
GMP synthase | ATP + L-Glutamine + H2O + Xanthosine 5'-phosphate → AMP + L-Glutamate + GMP + 2 H+ + Diphosphate | cytosol | 6.3.5.2 | IMGEGHBA_00410 or IMGEGHBA_03865 or IMGEGHBA_03923 | -
Orotidine-5'-phosphate decarboxylase | H+ + Orotidine 5'-phosphate → CO2 + UMP | cytosol | 4.1.1.23 | IMGEGHBA_01425 | -
Phosphoribosylaminoimidazolesuccinocarboxamide synthase | 5-amino-1-(5-phospho-D-ribosyl)imidazole-4-carboxylate + L-Aspartate + ATP → (S)-2-[5-Amino-1-(5-phospho-D-ribosyl)imidazole-4-carboxamido]succinate + ADP + H+ + Phosphate | cytosol | 6.3.2.6 | IMGEGHBA_00740 | -
YUMP synthetase | Alpha-D-Ribose 5-phosphate + Uracil ⇌ H2O + Pseudouridine 5 phosphate | cytosol | - | IMGEGHBA_01462 or (IMGEGHBA_03899 and IMGEGHBA_04131) | -

Genes: IMGEGHBA_00735, IMGEGHBA_04127, IMGEGHBA_03997, IMGEGHBA_04065, IMGEGHBA_02116, IMGEGHBA_02570, IMGEGHBA_00468, IMGEGHBA_01789, IMGEGHBA_00484, IMGEGHBA_00920, IMGEGHBA_02569, IMGEGHBA_00880, IMGEGHBA_00881, IMGEGHBA_01086, IMGEGHBA_01103, IMGEGHBA_01170, IMGEGHBA_00410, IMGEGHBA_03923, IMGEGHBA_03865, IMGEGHBA_03917, IMGEGHBA_01425, IMGEGHBA_00934, IMGEGHBA_01136, IMGEGHBA_00740, IMGEGHBA_00741, IMGEGHBA_00742, IMGEGHBA_00747, IMGEGHBA_01462, IMGEGHBA_03899, IMGEGHBA_04131

Subsystem: Purine and Pyrimidine Biosynthesis